pyruvate fermentation to acetate IV in an organism or community that the file does not name
Subsystem of output_orthofinder_from_IAI1 (PaulineGHG/aucomana), a genome-scale metabolic model of an organism or community that the file does not name. It holds 3 reactions and 9 genes.

reaction | equation | compartment | EC | gene rule | PMID
phosphoribosylglycinamide formyltransferase 2 | ATP + acetate ⇌ ADP + acetyl phosphate | cytosol | - | (CP000802_1_3302) or (CP000802_1_1935) or (CP000802_1_2435) | -
phosphate acetyltransferase | phosphate + acetyl-CoA ⇌ acetyl phosphate + CoA | cytosol | - | (CP000802_1_2436) or (CP000802_1_2581) or (CP000802_1_2576) | -
pyruvate formate lyase I | formate + acetyl-CoA ⇌ pyruvate + CoA | cytosol | - | (CP000802_1_3301) or (CP000802_1_1006) or (CP000802_1_2727) | -

Genes: CP000802_1_3302, CP000802_1_1935, CP000802_1_2435, CP000802_1_2436, CP000802_1_2581, CP000802_1_2576, CP000802_1_3301, CP000802_1_1006, CP000802_1_2727